Cardiolipin Biosynthesis CL(14:0/15:0/21:0/22:0) (SMP0273860)

Organism: Mus musculus
Category: Metabolite Pathway / Metabolic

Summary
Cardiolipin (CL) is an important component of the inner mitochondrial membrane where it constitutes about 20% of the total lipid composition. It is essential for the optimal function of numerous enzymes that are involved in mitochondrial energy metabolism (Wikipedia). Cardiolipin biosynthesis occurs mainly in the mitochondria, but there also exists an alternative synthesis route for CDP-diacylglycerol that takes place in the endoplasmic reticulum. This second route may supplement this pathway. All membrane-localized enzymes are coloured dark green in the image. First, dihydroxyacetone phosphate (or glycerone phosphate) from glycolysis is used by the cytosolic enzyme glycerol-3-phosphate dehydrogenase [NAD(+)] to synthesize sn-glycerol 3-phosphate. Second, the mitochondrial outer membrane enzyme glycerol-3-phosphate acyltransferase esterifies an acyl-group to the sn-1 position of sn-glycerol 3-phosphate to form 1-acyl-sn-glycerol 3-phosphate (lysophosphatidic acid or LPA). Third, the enzyme 1-acyl-sn-glycerol-3-phosphate acyltransferase converts LPA into phosphatidic acid (PA or 1,2-diacyl-sn-glycerol 3-phosphate) by esterifying an acyl-group to the sn-2 position of the glycerol backbone. PA is then transferred to the inner mitochondrial membrane to continue cardiolipin synthesis. Fourth, magnesium-dependent phosphatidate cytidylyltransferase catalyzes the conversion of PA into CDP-diacylglycerol. Fifth, CDP-diacylglycerol--glycerol-3-phosphate 3-phosphatidyltransferase synthesizes phosphatidylglycerophosphate (PGP). Sixth, phosphatidylglycerophosphatase and protein-tyrosine phosphatase dephosphorylates PGP to form phosphatidylglycerol (PG). Last, cardiolipin synthase catalyzes the synthesis of cardiolipin by transferring a phosphatidyl group from a second CDP-diacylglycerol to PG. It requires a divalent metal cation cofactor.

References
PMID 3027100, PMID 3755721, PMID 3015943, PMID 1721057, PMID 16682971, PMID 16141072